De Novo Triacylglycerol Biosynthesis TG(18:3(6Z,9Z,12Z)/18:1(11Z)/18:3(6Z,9Z,12Z)) (PW174872)

Organism: Rattus norvegicus
Category: Metabolic
Propagated by homology from PW025398

Summary:
A triglyceride (TG, triacylglycerol, TAG, or triacylglyceride) is an ester derived from glycerol and three fatty acids. Triglycerides are the main constituents of body fat in humans and other animals, as well as vegetable fat. They are also present in the blood to enable the bidirectional transference of adipose fat and blood glucose from the liver, and are a major component of human skin oils. (Wikipedia) De novo biosynthesis of triglycerides is also known as the phosphatidic acid pathway, and it is mainly associated with the liver and adipose tissue. All membrane-localized enzymes are coloured dark green in the image. First, dihydroxyacetone phosphate (or glycerone phosphate) from glycolysis is used by the cytosolic enzyme glycerol-3-phosphate dehydrogenase [NAD(+)] to synthesize sn-glycerol 3-phosphate. Second, the mitochondrial outer membrane enzyme glycerol-3-phosphate acyltransferase esterifies an acyl-group to the sn-1 position of sn-glycerol 3-phosphate to form 1-acyl-sn-glycerol 3-phosphate (lysophosphatidic acid or LPA). The next three steps are localized to the endoplasmic reticulum membrane. The enzyme 1-acyl-sn-glycerol-3-phosphate acyltransferase converts LPA into phosphatidic acid (1,2-diacyl-sn-glycerol 3-phosphate) by esterifying an acyl-group to the sn-2 position of the glycerol backbone. Next, magnesium-dependent phosphatidate phosphatase catalyzes the conversion of phosphatidic acid into diacylglycerol. Last, the enzyme diacylglycerol O-acyltransferase synthesizes triacylglycerol from diacylglycerol and a fatty acyl-CoA.